Pentose and glucuronate interconversions in Lactiplantibacillus plantarum
Subsystem of Lactobacillus plantarum strain CIF17AN2 (Tjmoutinho/Lactobacillus), a genome-scale metabolic model of Lactiplantibacillus plantarum. It holds 9 reactions and 14 genes.
The model file names no subsystems; reactions are grouped by the subsystem or pathway that their identifiers have in BiGG, VMH, KEGG or MetaCyc, so a group may be only a fragment of its pathway.

- NAD + Xylitol <=> NADH + H+ + D-Lyxulose in the cytosol. Xylitol:NAD+ 2-oxidoreductase (D-xylulose-forming) (EC 1.1.1.9), encoded by 1590_._344_._peg_._708.
- Xylose <=> D-Lyxulose in the cytosol. D-xylose aldose-ketose-isomerase (EC 5.3.1.5), encoded by 1590_._344_._peg_._2368.
- ATP + D-Ribulose <=> ADP + H+ + D-Ribulose5-phosphate in the cytosol. ATP:D-ribulose 5-phosphotransferase (EC 2.7.1.16, 2.7.1.47), encoded by 1590_._344_._peg_._298.
- UTP + Glucose-1-phosphate <=> PPi + UDP-glucose in the cytosol. UTP:alpha-D-glucose-1-phosphate uridylyltransferase (EC 2.7.7.9), encoded by 1590_._344_._peg_._1451.
- NAD + 2-keto-3-deoxygluconate <=> NADH + H+ + 2,5-Diketo-3-deoxy-D-gluconate in the cytosol. 2-Dehydro-3-deoxy-D-gluconate:NAD+ 5-oxidoreductase (EC 1.1.1.125, 1.1.1.127), encoded by 1590_._344_._peg_._141 or 1590_._344_._peg_._141.
- L-ribulose-5-phosphate <=> L-Xylulose 5-phosphate in the cytosol. L-ribulose-5-phosphate 3-epimerase (EC 5.-.-.-, 5.1.3.1, 5.1.3.22), encoded by 1590_._344_._peg_._1388 or 1590_._344_._peg_._153 or 1590_._344_._peg_._1841 or 1590_._344_._peg_._2977.
- NADP + L-Lyxitol <=> NADPH + H+ + L-Arabinose in the cytosol. L-Arabitol:NADP+ 1-oxidoreductase (EC 1.1.1.21), encoded by 1590_._344_._peg_._215 or 1590_._344_._peg_._318.
- L-Arabinose <=> L-Ribulose in the cytosol. L-Arabinose aldose-ketose-isomerase (EC 5.3.1.4), encoded by 1590_._344_._peg_._2164.
- L-Xylulose 1-phosphate <=> Glycerone-phosphate + Glycolaldehyde in the cytosol. L-xylulose 1-phosphate glycolaldehyde-lyase (glycerone-phosphate-forming) (EC 4.1.2.19), encoded by 1590_._344_._peg_._840 or 1590_._344_._peg_._97.